One subsystem of Model Exported from COBRA Toolbox (arendma/COMMIT), a genome-scale metabolic model of Chlamydomonas reinhardtii: 74 reactions and 41 genes.

- Dihydroxyacetone phosphate + H+ + NADH <-> Glycerol 3-phosphate + NAD+ in the chloroplast. glycerol-3-phosphate dehydrogenase (NAD) (EC 1.1.1.8, 1.1.1.94), encoded by Cre01.g053000.t1.2 or Cre01.g053150.t1.2 or Cre01.g053150.t2.1 or Cre10.g421700.t1.2 or Cre09.g387763.t1.1.
- Dihydroxyacetone phosphate + H+ + NADPH <-> Glycerol 3-phosphate + NADP+ in the chloroplast. glycerol-3-phosphate dehydrogenase [NAD(P)] (EC 1.1.1.94), encoded by Cre09.g387763.t1.1 or Cre12.g511150.t1.2.
- CDP-1-(9Z)-octadecenoyl,2-hexadecanoyl-sn-glycerol + Glycerol 3-phosphate -> CMP + Phosphatidylglycerophosphate (1-(11Z)-octadecenoyl,2-hexadecanoyl, 18:1(11Z)/16:0) in the chloroplast. phosphatidylglycerolphosphate synthase (18:1(11Z)/16:0), chloroplast, encoded by Cre02.g095106.t1.1 or Cre13.g604700.t1.1 or Cre03.g162601.t1.1.
- H2O + Phosphatidylglycerophosphate (1-(11Z)-octadecenoyl,2-hexadecanoyl, 18:1(11Z)/16:0) -> 2 H+ + Phosphatidylglycerol (1-(11Z)-octadecenoyl,2-hexadecanoyl, 18:1(11Z)/16:0) + Phosphate in the chloroplast. phosphatidylglycerol phosphate phosphatase (18:1(11Z)/16:0), chloroplast, no gene assigned.
- Oxidized ferredoxin + 4 NADPH + O2 + Phosphatidylglycerol (1-(11Z)-octadecenoyl,2-hexadecanoyl, 18:1(11Z)/16:0) -> Reduced ferredoxin + 2 H2O + 4 NADP+ + Phosphatidylglycerol (1-(11Z)-octadecenoyl,2-(3E)-hexadecenoyl, 18:1(11Z)/16:1(3E)) in the chloroplast. phosphatidylglycerol palmitate-delta3t-desaturase (18:1(11Z)/16:1(3E)), encoded by Cre16.g658400.t1.2 or Cre17.g700950.t1.2 or Cre03.g183850.t1.2 or Cre06.g306350.t1.2 or Cre07.g334800.t1.2 or Cre07.g334800.t2.1.
- CDP-1-(11Z)-octadecenoyl,2-hexadecanoyl-sn-glycerol + Glycerol 3-phosphate -> CMP + Phosphatidylglycerophosphate (1-(9Z)-octadecenoyl,2-hexadecanoyl, 18:1(9Z)/16:0) in the chloroplast. phosphatidylglycerolphosphate synthase (18:1(9Z)/16:0), chloroplast, encoded by Cre02.g095106.t1.1 or Cre13.g604700.t1.1 or Cre03.g162601.t1.1.
- H2O + Phosphatidylglycerophosphate (1-(9Z)-octadecenoyl,2-hexadecanoyl, 18:1(9Z)/16:0) -> 2 H+ + Phosphatidylglycerol (1-(9Z)-octadecenoyl,2-hexadecanoyl, 18:1(9Z)/16:0) + Phosphate in the chloroplast. phosphatidylglycerol phosphate phosphatase (18:1(9Z)/16:0), chloroplast, no gene assigned.
- Oxidized ferredoxin + 4 NADPH + O2 + Phosphatidylglycerol (1-(9Z)-octadecenoyl,2-hexadecanoyl, 18:1(9Z)/16:0) -> Reduced ferredoxin + 2 H2O + 4 NADP+ + Phosphatidylglycerol (1-(9Z)-octadecenoyl,2-(3E)-hexadecenoyl, 18:1(9Z)/16:1(3E)) in the chloroplast. phosphatidylglycerol palmitate-delta3t-desaturase (18:1(9Z)/16:1(3E)), encoded by Cre16.g658400.t1.2 or Cre17.g700950.t1.2 or Cre03.g183850.t1.2 or Cre06.g306350.t1.2 or Cre07.g334800.t1.2 or Cre07.g334800.t2.1.
- Oxidized ferredoxin + 4 NADPH + O2 + Phosphatidylglycerol (1-(9Z)-octadecenoyl,2-hexadecanoyl, 18:1(9Z)/16:0) -> Reduced ferredoxin + 2 H2O + 4 NADP+ + Phosphatidylglycerol (1-(9Z,12Z)-octadecadienoyl,2-hexadecanoyl, 18:2(9Z,12Z)/16:0) in the chloroplast. omega-6 desaturase (18:2(9Z,12Z)/16:0) (PG), encoded by (Cre13.g590500.t1.1 and Cre16.g658400.t1.2) or (Cre13.g590500.t1.1 and Cre17.g700950.t1.2) or (Cre13.g590500.t1.1 and Cre03.g183850.t1.2) or (Cre13.g590500.t1.1 and Cre06.g306350.t1.2) or (Cre13.g590500.t1.1 and Cre07.g334800.t1.2) or (Cre13.g590500.t1.1 and Cre07.g334800.t2.1).
- Oxidized ferredoxin + 4 NADPH + O2 + Phosphatidylglycerol (1-(9Z,12Z)-octadecadienoyl,2-hexadecanoyl, 18:2(9Z,12Z)/16:0) -> Reduced ferredoxin + 2 H2O + 4 NADP+ + Phosphatidylglycerol (1-(9Z,12Z)-octadecadienoyl,2-(3E)-hexadecenoyl, 18:2(9Z,12Z)/16:1(3E)) in the chloroplast. phosphatidylglycerol palmitate-delta3t-desaturase (18:2(9Z,12Z)/16:1(3E)), encoded by Cre16.g658400.t1.2 or Cre17.g700950.t1.2 or Cre03.g183850.t1.2 or Cre06.g306350.t1.2 or Cre07.g334800.t1.2 or Cre07.g334800.t2.1.
- Oxidized ferredoxin + 4 NADPH + O2 + Phosphatidylglycerol (1-(9Z,12Z)-octadecadienoyl,2-hexadecanoyl, 18:2(9Z,12Z)/16:0) -> Reduced ferredoxin + 2 H2O + 4 NADP+ + Phosphatidylglycerol (1-(9Z,12Z,15Z)-octadecatrienoyl,2-hexadecanoyl, 18:3(9Z,12Z,15Z)/16:0) in the chloroplast. omega-3 desaturase (18:3(9Z,12Z,15Z)/16:0) (PG), encoded by (Cre01.g038600.t1.2 and Cre16.g658400.t1.2) or (Cre01.g038600.t1.2 and Cre17.g700950.t1.2) or (Cre01.g038600.t1.2 and Cre03.g183850.t1.2) or (Cre01.g038600.t1.2 and Cre06.g306350.t1.2) or (Cre01.g038600.t1.2 and Cre07.g334800.t1.2) or (Cre01.g038600.t1.2 and Cre07.g334800.t2.1).
- Oxidized ferredoxin + 4 NADPH + O2 + Phosphatidylglycerol (1-(9Z,12Z,15Z)-octadecatrienoyl,2-hexadecanoyl, 18:3(9Z,12Z,15Z)/16:0) -> Reduced ferredoxin + 2 H2O + 4 NADP+ + Phosphatidylglycerol (1-(9Z,12Z,15Z)-octadecatrienoyl,2-(3E)-hexadecenoyl, 18:3(9Z,12Z,15Z)/16:1(3E)) in the chloroplast. phosphatidylglycerol palmitate-delta3t-desaturase (18:3(9Z,12Z,15Z)/16:1(3E)), encoded by Cre16.g658400.t1.2 or Cre17.g700950.t1.2 or Cre03.g183850.t1.2 or Cre06.g306350.t1.2 or Cre07.g334800.t1.2 or Cre07.g334800.t2.1.
- CTP + 3 H+ + 1-(11Z)-octadecenoyl,2-hexadecanoyl-sn-glycerol 3-phosphate -> CDP-1-(9Z)-octadecenoyl,2-hexadecanoyl-sn-glycerol + Diphosphate in the cytosol. CDP-diacylglycerol synthetase (18:1(11Z)/16:0), encoded by Cre12.g489050.t1.2 or Cre03.g186200.t1.2.
- CDP-1-(9Z)-octadecenoyl,2-hexadecanoyl-sn-glycerol + myo-Inositol -> CMP + 2 H+ + 1-Phosphatidyl-D-myo-inositol (1-(11Z)-octadecenoyl,2-hexadecanoyl, 18:1(11Z)/16:0) in the cytosol. CDP-diacylglycerol: myo-inositol 3-phosphatidyltransferase (18:1(11Z)/16:0), encoded by Cre10.g419800.t1.2.
- CDP-1-(9Z)-octadecenoyl,2-hexadecanoyl-sn-glycerol + Glycerol 3-phosphate -> CMP + Phosphatidylglycerophosphate (1-(11Z)-octadecenoyl,2-hexadecanoyl, 18:1(11Z)/16:0) in the cytosol. phosphatidylglycerolphosphate synthase (18:1(11Z)/16:0), encoded by Cre02.g095106.t1.1 or Cre13.g604700.t1.1 or Cre03.g162601.t1.1.
- H2O + Phosphatidylglycerophosphate (1-(11Z)-octadecenoyl,2-hexadecanoyl, 18:1(11Z)/16:0) -> 2 H+ + Phosphatidylglycerol (1-(11Z)-octadecenoyl,2-hexadecanoyl, 18:1(11Z)/16:0) + Phosphate in the cytosol. phosphatidylglycerol phosphate phosphatase (18:1(11Z)/16:0), no gene assigned.
- CTP + 2 H+ + 1-(11Z)-octadecenoyl,2-hexadecanoyl-sn-glycerol 3-phosphate -> CDP-1-(9Z)-octadecenoyl,2-hexadecanoyl-sn-glycerol + Diphosphate in the chloroplast. CDP-diacylglycerol synthetase (18:1(11Z)/16:0), chloroplast, encoded by Cre12.g489050.t1.2 or Cre03.g186200.t1.2.
- CTP + 3 H+ + 1-(9Z)-octadecenoyl,2-hexadecanoyl-sn-glycerol 3-phosphate -> CDP-1-(11Z)-octadecenoyl,2-hexadecanoyl-sn-glycerol + Diphosphate in the cytosol. CDP-diacylglycerol synthetase (18:1(9Z)/16:0), encoded by Cre12.g489050.t1.2 or Cre03.g186200.t1.2.
- CDP-1-(11Z)-octadecenoyl,2-hexadecanoyl-sn-glycerol + myo-Inositol -> CMP + 2 H+ + 1-Phosphatidyl-D-myo-inositol (1-(9Z)-octadecenoyl,2-hexadecanoyl, 18:1(9Z)/16:0) in the cytosol. CDP-diacylglycerol: myo-inositol 3-phosphatidyltransferase (18:1(9Z)/16:0), encoded by Cre10.g419800.t1.2.
- CDP-1-(11Z)-octadecenoyl,2-hexadecanoyl-sn-glycerol + Glycerol 3-phosphate -> CMP + Phosphatidylglycerophosphate (1-(9Z)-octadecenoyl,2-hexadecanoyl, 18:1(9Z)/16:0) in the cytosol. phosphatidylglycerolphosphate synthase (18:1(9Z)/16:0), encoded by Cre02.g095106.t1.1 or Cre13.g604700.t1.1 or Cre03.g162601.t1.1.
- H2O + Phosphatidylglycerophosphate (1-(9Z)-octadecenoyl,2-hexadecanoyl, 18:1(9Z)/16:0) -> 2 H+ + Phosphatidylglycerol (1-(9Z)-octadecenoyl,2-hexadecanoyl, 18:1(9Z)/16:0) + Phosphate in the cytosol. phosphatidylglycerol phosphate phosphatase (18:1(9Z)/16:0), no gene assigned.
- CTP + 2 H+ + 1-(9Z)-octadecenoyl,2-hexadecanoyl-sn-glycerol 3-phosphate -> CDP-1-(11Z)-octadecenoyl,2-hexadecanoyl-sn-glycerol + Diphosphate in the chloroplast. CDP-diacylglycerol synthetase (18:1(9Z)/16:0), chloroplast, encoded by Cre12.g489050.t1.2 or Cre03.g186200.t1.2.
- H+ + L-Serine -> CO2 + Ethanolamine in the cytosol. serine decarboxylase (EC 4.1.1), encoded by Cre01.g038250.t1.2.
- ATP + Ethanolamine -> ADP + Ethanolamine phosphate + H+ in the cytosol. ethanolamine kinase (EC 2.7.1.82), encoded by Cre06.g291600.t1.1 or Cre06.g291600.t2.1.
- CTP + Ethanolamine phosphate + H+ -> CDPethanolamine + Diphosphate in the cytosol. CTP: phosphatidylethanolamine cytidylyltransferase (EC 2.7.7.14), encoded by Cre12.g539000.t1.2.
- 1,2-Diacyl-sn-glycerol (1-octadecanoyl,2-(9Z)-octadecenoyl, 18:0/18:1(9Z)) + CDPethanolamine -> CMP + H+ + phosphatidylethanolamine (18:0/18:1(9Z)) in the cytosol. CDP-ethanolamine: diacylglycerol ethanolamine phosphotransferase (18:0/18:1(9Z)), encoded by Cre12.g538450.t1.2.
- H2O + phosphatidylethanolamine (18:0/18:1(9Z)) -> 1-Acyl-sn-glycero-3-phosphoethanolamine (18:0) + H+ + octadecenoate (18:1(9Z)) in the cytosol. phospholipase A2 (18:0/18:1(9Z)), encoded by Cre02.g095000.t1.2 or Cre10.g425100.t1.2.
- 1-Acyl-sn-glycero-3-phosphoethanolamine (18:0) + (9Z)-octadecenoyl-coa -> CoA + phosphatidylethanolamine (18:0/18:1(9Z)) in the cytosol. 1-acylglycerophosphoethanolamine O-acyltransferase (18:0/18:1(9Z)), encoded by Cre17.g707300.t1.2 or Cre03.g182650.t1.2 or Cre12.g537641.t1.1 or Cre10.g460350.t1.1 or Cre05.g248150.t1.2.
- H2O + phosphatidylethanolamine (18:0/18:1(9Z)) -> Ethanolamine + H+ + 1-octadecanoyl,2-(9Z)-octadecenoyl-sn-glycerol 3-phosphate in the cytosol. phospholipase D (18:0/18:1(9Z)), encoded by Cre13.g591900.t1.2.
- 1-Acyl-sn-glycero-3-phosphoethanolamine (18:0) + linoleic coenzyme A -> CoA + phosphatidylethanolamine (18:0/18:2(9Z,12Z)) in the cytosol. 1-acylglycerophosphoethanolamine O-acyltransferase (18:0/18:2(9Z,12Z)), encoded by Cre17.g707300.t1.2 or Cre03.g182650.t1.2 or Cre12.g537641.t1.1 or Cre10.g460350.t1.1 or Cre05.g248150.t1.2.
- H2O + phosphatidylethanolamine (18:0/18:2(9Z,12Z)) -> 1-Acyl-sn-glycero-3-phosphoethanolamine (18:0) + H+ + linoleic acid (all cis C18:2) n-6 in the cytosol. phospholipase A2 (18:0/18:2(9Z,12Z)), encoded by Cre02.g095000.t1.2 or Cre10.g425100.t1.2.
- 1-Acyl-sn-glycero-3-phosphoethanolamine (18:0) + pinolenyl-coa -> CoA + phosphatidylethanolamine (18:0/18:3(5Z,9Z,12Z)) in the cytosol. 1-acylglycerophosphoethanolamine O-acyltransferase (18:0/18:3(5Z,12Z,15Z)), encoded by Cre17.g707300.t1.2 or Cre03.g182650.t1.2 or Cre12.g537641.t1.1 or Cre10.g460350.t1.1 or Cre05.g248150.t1.2.
- H2O + phosphatidylethanolamine (18:0/18:3(5Z,9Z,12Z)) -> 1-Acyl-sn-glycero-3-phosphoethanolamine (18:0) + H+ + pinolenic acid (18:3(5Z,9Z,12Z)) in the cytosol. phospholipase A2 (18:0/18:3(5Z,12Z,15Z)), encoded by Cre02.g095000.t1.2 or Cre10.g425100.t1.2.
- 1-Acyl-sn-glycero-3-phosphoethanolamine (18:0) + coniferonyl-coa -> CoA + phosphatidylethanolamine (18:0/18:4(5Z,9Z,12Z,15Z)) in the cytosol. 1-acylglycerophosphoethanolamine O-acyltransferase (18:0/18:4(5Z,9Z,12Z,15Z)), encoded by Cre17.g707300.t1.2 or Cre03.g182650.t1.2 or Cre12.g537641.t1.1 or Cre10.g460350.t1.1 or Cre05.g248150.t1.2.
- H2O + phosphatidylethanolamine (18:0/18:4(5Z,9Z,12Z,15Z)) -> 1-Acyl-sn-glycero-3-phosphoethanolamine (18:0) + coniferonic acid (18:4(5Z,9Z,12Z,15Z)) in the cytosol. phospholipase A2 (18:0/18:4(5Z,9Z,12Z,15Z)), encoded by Cre02.g095000.t1.2 or Cre10.g425100.t1.2.
- 1-Acyl-sn-glycero-3-phosphoethanolamine (18:0) + H2O -> sn-Glycero-3-phosphoethanolamine + H+ + octadecanoate (n-C18:0) in the cytosol. lysophospholipase (18:0), encoded by Cre06.g262400.t1.1 or Cre03.g164350.t1.1 or Cre10.g425100.t1.2.
- sn-Glycero-3-phosphoethanolamine + H2O -> Ethanolamine + Glycerol 3-phosphate + H+ in the cytosol. glycerophosphodiester phosphodiesterase (EC 3.1.4.2, 3.1.4.46), encoded by Cre16.g683850.t1.1 or Cre16.g683900.t1.1 or Cre17.g699850.t1.2 or Cre03.g203600.t1.2.
- H2O + phosphatidylethanolamine (18:0/18:4(5Z,9Z,12Z,15Z)) -> Ethanolamine + H+ + 1-octadecanoyl,2-(5Z,9Z,12Z,15Z)-octadecatetraenoyl-sn-glycerol 3-phosphate in the cytosol. phospholipase D (18:0/18:4(5Z,9Z,12Z,15Z)), encoded by Cre13.g591900.t1.2.
- H2O + phosphatidylethanolamine (18:0/18:3(5Z,9Z,12Z)) -> Ethanolamine + H+ + 1-octadecanoyl,2-(5Z,9Z,12Z)-octadecatrienoyl-sn-glycerol 3-phosphate in the cytosol. phospholipase D (18:0/18:3(5Z,12Z,15Z)), encoded by Cre13.g591900.t1.2.
- H2O + phosphatidylethanolamine (18:0/18:2(9Z,12Z)) -> Ethanolamine + H+ + 1-octadecanoyl,2-(9Z,12Z)-octadecadienoyl-sn-glycerol 3-phosphate in the cytosol. phospholipase D (18:0/18:2(9Z,12Z)), encoded by Cre13.g591900.t1.2.
- 1,2-Diacyl-sn-glycerol (1-(11Z)-octadecenoyl,2-(9Z)-octadecenoyl, 18:1(11Z)/18:1(9Z)) + CDPethanolamine -> CMP + H+ + phosphatidylethanolamine (18:1(11Z)/18:1(9Z)) in the cytosol. CDP-ethanolamine: diacylglycerol ethanolamine phosphotransferase (18:1(11Z)/18:1(9Z)), encoded by Cre12.g538450.t1.2.
- H2O + phosphatidylethanolamine (18:1(11Z)/18:1(9Z)) -> 1-Acyl-sn-glycero-3-phosphoethanolamine (18:1(11Z)) + H+ + octadecenoate (18:1(9Z)) in the cytosol. phospholipase A2 (18:1(11Z)/18:1(9Z)), encoded by Cre02.g095000.t1.2 or Cre10.g425100.t1.2.
- 1-Acyl-sn-glycero-3-phosphoethanolamine (18:1(11Z)) + (9Z)-octadecenoyl-coa -> CoA + phosphatidylethanolamine (18:1(11Z)/18:1(9Z)) in the cytosol. 1-acylglycerophosphoethanolamine O-acyltransferase (18:1(11Z)/18:1(9Z)), encoded by Cre17.g707300.t1.2 or Cre03.g182650.t1.2 or Cre12.g537641.t1.1 or Cre10.g460350.t1.1 or Cre05.g248150.t1.2.
- H2O + phosphatidylethanolamine (18:1(11Z)/18:1(9Z)) -> Ethanolamine + H+ + 1-(11Z)-octadecenoyl,2-(9Z)-octadecenoyl-sn-glycerol 3-phosphate in the cytosol. phospholipase D (18:1(11Z)/18:1(9Z)), encoded by Cre13.g591900.t1.2.
- 1-Acyl-sn-glycero-3-phosphoethanolamine (18:1(11Z)) + linoleic coenzyme A -> CoA + phosphatidylethanolamine (18:1(11Z)/18:2(9Z,12Z)) in the cytosol. 1-acylglycerophosphoethanolamine O-acyltransferase (18:1(11Z)/18:2(9Z,12Z)), encoded by Cre17.g707300.t1.2 or Cre03.g182650.t1.2 or Cre12.g537641.t1.1 or Cre10.g460350.t1.1 or Cre05.g248150.t1.2.
- H2O + phosphatidylethanolamine (18:1(11Z)/18:2(9Z,12Z)) -> 1-Acyl-sn-glycero-3-phosphoethanolamine (18:1(11Z)) + H+ + linoleic acid (all cis C18:2) n-6 in the cytosol. phospholipase A2 (18:1(11Z)/18:2(9Z,12Z)), encoded by Cre02.g095000.t1.2 or Cre10.g425100.t1.2.
- 1-Acyl-sn-glycero-3-phosphoethanolamine (18:1(11Z)) + pinolenyl-coa -> CoA + phosphatidylethanolamine (18:1(11Z)/18:3(5Z,9Z,12Z)) in the cytosol. 1-acylglycerophosphoethanolamine O-acyltransferase (18:1(11Z)/18:3(5Z,12Z,15Z)), encoded by Cre17.g707300.t1.2 or Cre03.g182650.t1.2 or Cre12.g537641.t1.1 or Cre10.g460350.t1.1 or Cre05.g248150.t1.2.
- H2O + phosphatidylethanolamine (18:1(11Z)/18:3(5Z,9Z,12Z)) -> 1-Acyl-sn-glycero-3-phosphoethanolamine (18:1(11Z)) + H+ + pinolenic acid (18:3(5Z,9Z,12Z)) in the cytosol. phospholipase A2 (18:1(11Z)/18:3(5Z,12Z,15Z)), encoded by Cre02.g095000.t1.2 or Cre10.g425100.t1.2.
- 1-Acyl-sn-glycero-3-phosphoethanolamine (18:1(11Z)) + coniferonyl-coa -> CoA + phosphatidylethanolamine (18:1(11Z)/18:4(5Z,9Z,12Z,15Z)) in the cytosol. 1-acylglycerophosphoethanolamine O-acyltransferase (18:1(11Z)/18:4(5Z,9Z,12Z,15Z)), encoded by Cre17.g707300.t1.2 or Cre03.g182650.t1.2 or Cre12.g537641.t1.1 or Cre10.g460350.t1.1 or Cre05.g248150.t1.2.
- H2O + phosphatidylethanolamine (18:1(11Z)/18:4(5Z,9Z,12Z,15Z)) -> 1-Acyl-sn-glycero-3-phosphoethanolamine (18:1(11Z)) + coniferonic acid (18:4(5Z,9Z,12Z,15Z)) in the cytosol. phospholipase A2 (18:1(11Z)/18:4(5Z,9Z,12Z,15Z)), encoded by Cre02.g095000.t1.2 or Cre10.g425100.t1.2.
- 1-Acyl-sn-glycero-3-phosphoethanolamine (18:1(11Z)) + H2O -> sn-Glycero-3-phosphoethanolamine + H+ + octadecenoate (18:1(11Z)) in the cytosol. lysophospholipase (18:1(11Z)), encoded by Cre06.g262400.t1.1 or Cre03.g164350.t1.1 or Cre10.g425100.t1.2.
- H2O + phosphatidylethanolamine (18:1(11Z)/18:4(5Z,9Z,12Z,15Z)) -> Ethanolamine + H+ + 1-(11Z)-octadecenoyl,2-(5Z,9Z,12Z,15Z)-octadecatetraenoyl-sn-glycerol 3-phosphate in the cytosol. phospholipase D (18:1(11Z)/18:4(5Z,9Z,12Z,15Z)), encoded by Cre13.g591900.t1.2.
- H2O + phosphatidylethanolamine (18:1(11Z)/18:3(5Z,9Z,12Z)) -> Ethanolamine + H+ + 1-(11Z)-octadecenoyl,2-(5Z,9Z,12Z)-octadecatrienoyl-sn-glycerol 3-phosphate in the cytosol. phospholipase D (18:1(11Z)/18:3(5Z,12Z,15Z)), encoded by Cre13.g591900.t1.2.
- H2O + phosphatidylethanolamine (18:1(11Z)/18:2(9Z,12Z)) -> Ethanolamine + H+ + 1-(11Z)-octadecenoyl,2-(9Z,12Z)-octadecadienoyl-sn-glycerol 3-phosphate in the cytosol. phospholipase D (18:1(11Z)/18:2(9Z,12Z)), encoded by Cre13.g591900.t1.2.
- 1,2-Diacyl-sn-glycerol (1,2-di-(9Z)-octadecenoyl, 18:1(9Z)/18:1(9Z)) + CDPethanolamine -> CMP + H+ + phosphatidylethanolamine (18:1(9Z)/18:1(9Z)) in the cytosol. CDP-ethanolamine: diacylglycerol ethanolamine phosphotransferase (18:1(9Z)/18:1(9Z)), encoded by Cre12.g538450.t1.2.
- H2O + phosphatidylethanolamine (18:1(9Z)/18:1(9Z)) -> 1-Acyl-sn-glycero-3-phosphoethanolamine (18:1(9Z)) + H+ + octadecenoate (18:1(9Z)) in the cytosol. phospholipase A2 (18:1(9Z)/18:1(9Z)), encoded by Cre02.g095000.t1.2 or Cre10.g425100.t1.2.
- 1-Acyl-sn-glycero-3-phosphoethanolamine (18:1(9Z)) + (9Z)-octadecenoyl-coa -> CoA + phosphatidylethanolamine (18:1(9Z)/18:1(9Z)) in the cytosol. 1-acylglycerophosphoethanolamine O-acyltransferase (18:1(9Z)/18:1(9Z)), encoded by Cre17.g707300.t1.2 or Cre03.g182650.t1.2 or Cre12.g537641.t1.1 or Cre10.g460350.t1.1 or Cre05.g248150.t1.2.
- H2O + phosphatidylethanolamine (18:1(9Z)/18:1(9Z)) -> Ethanolamine + H+ + 1,2-di-(9Z)-octadecenoyl-sn-glycerol 3-phosphate in the cytosol. phospholipase D (18:1(9Z)/18:1(9Z)), encoded by Cre13.g591900.t1.2.
- 1-Acyl-sn-glycero-3-phosphoethanolamine (18:1(9Z)) + linoleic coenzyme A -> CoA + phosphatidylethanolamine (18:1(9Z)/18:2(9Z,12Z)) in the cytosol. 1-acylglycerophosphoethanolamine O-acyltransferase (18:1(9Z)/18:2(9Z,12Z)), encoded by Cre17.g707300.t1.2 or Cre03.g182650.t1.2 or Cre12.g537641.t1.1 or Cre10.g460350.t1.1 or Cre05.g248150.t1.2.
- H2O + phosphatidylethanolamine (18:1(9Z)/18:2(9Z,12Z)) -> 1-Acyl-sn-glycero-3-phosphoethanolamine (18:1(9Z)) + H+ + linoleic acid (all cis C18:2) n-6 in the cytosol. phospholipase A2 (18:1(9Z)/18:2(9Z,12Z)), encoded by Cre02.g095000.t1.2 or Cre10.g425100.t1.2.
- 1-Acyl-sn-glycero-3-phosphoethanolamine (18:1(9Z)) + pinolenyl-coa -> CoA + phosphatidylethanolamine (18:1(9Z)/18:3(5Z,9Z,12Z)) in the cytosol. 1-acylglycerophosphoethanolamine O-acyltransferase (18:1(9Z)/18:3(5Z,12Z,15Z)), encoded by Cre17.g707300.t1.2 or Cre03.g182650.t1.2 or Cre12.g537641.t1.1 or Cre10.g460350.t1.1 or Cre05.g248150.t1.2.
- H2O + phosphatidylethanolamine (18:1(9Z)/18:3(5Z,9Z,12Z)) -> 1-Acyl-sn-glycero-3-phosphoethanolamine (18:1(9Z)) + H+ + pinolenic acid (18:3(5Z,9Z,12Z)) in the cytosol. phospholipase A2 (18:1(9Z)/18:3(5Z,12Z,15Z)), encoded by Cre02.g095000.t1.2 or Cre10.g425100.t1.2.
- 1-Acyl-sn-glycero-3-phosphoethanolamine (18:1(9Z)) + coniferonyl-coa -> CoA + phosphatidylethanolamine (18:1(9Z)/18:4(5Z,9Z,12Z,15Z)) in the cytosol. 1-acylglycerophosphoethanolamine O-acyltransferase (18:1(9Z)/18:4(5Z,9Z,12Z,15Z)), encoded by Cre17.g707300.t1.2 or Cre03.g182650.t1.2 or Cre12.g537641.t1.1 or Cre10.g460350.t1.1 or Cre05.g248150.t1.2.
- H2O + phosphatidylethanolamine (18:1(9Z)/18:4(5Z,9Z,12Z,15Z)) -> 1-Acyl-sn-glycero-3-phosphoethanolamine (18:1(9Z)) + coniferonic acid (18:4(5Z,9Z,12Z,15Z)) in the cytosol. phospholipase A2 (18:1(9Z)/18:4(5Z,9Z,12Z,15Z)), encoded by Cre02.g095000.t1.2 or Cre10.g425100.t1.2.
- 1-Acyl-sn-glycero-3-phosphoethanolamine (18:1(9Z)) + H2O -> sn-Glycero-3-phosphoethanolamine + H+ + octadecenoate (18:1(9Z)) in the cytosol. lysophospholipase (18:1(9Z)), encoded by Cre06.g262400.t1.1 or Cre03.g164350.t1.1 or Cre10.g425100.t1.2.
- H2O + phosphatidylethanolamine (18:1(9Z)/18:4(5Z,9Z,12Z,15Z)) -> Ethanolamine + H+ + 1-(9Z)-octadecenoyl,2-(5Z,9Z,12Z,15Z)-octadecatetraenoyl-sn-glycerol 3-phosphate in the cytosol. phospholipase D (18:1(9Z)/18:4(5Z,9Z,12Z,15Z)), encoded by Cre13.g591900.t1.2.
- H2O + phosphatidylethanolamine (18:1(9Z)/18:3(5Z,9Z,12Z)) -> Ethanolamine + H+ + 1-(9Z)-octadecenoyl,2-(5Z,9Z,12Z)-octadecatrienoyl-sn-glycerol 3-phosphate in the cytosol. phospholipase D (18:1(9Z)/18:3(5Z,12Z,15Z)), encoded by Cre13.g591900.t1.2.
- H2O + phosphatidylethanolamine (18:1(9Z)/18:2(9Z,12Z)) -> Ethanolamine + H+ + 1-(9Z)-octadecenoyl,2-(9Z,12Z)-octadecadienoyl-sn-glycerol 3-phosphate in the cytosol. phospholipase D (18:1(9Z)/18:2(9Z,12Z)), encoded by Cre13.g591900.t1.2.
- ATP + Dihydroxyacetone -> ADP + Dihydroxyacetone phosphate + H+ in the cytosol. ATP:glycerone phosphotransferase (EC 2.7.1.121), encoded by Cre13.g607450.t1.1.
- Dihydroxyacetone phosphate + FADH2 -> FAD + Glycerol 3-phosphate in the cytosol. glycerol-3-phosphate dehydrogenase (FAD), encoded by Cre13.g577450.t1.1.
- 1-Acyl-sn-glycero-3-phosphoethanolamine (18:2(9Z,12Z)) + pinolenyl-coa -> CoA + phosphatidylethanolamine (18:2(9Z,12Z)/18:3(5Z,9Z,12Z)) in the cytosol. 1-acylglycerophosphoethanolamine O-acyltransferase (18:2(9Z,12Z)/18:3(5Z,12Z,15Z)), encoded by Cre17.g707300.t1.2 or Cre03.g182650.t1.2 or Cre12.g537641.t1.1 or Cre10.g460350.t1.1 or Cre05.g248150.t1.2.
- H2O + phosphatidylethanolamine (18:2(9Z,12Z)/18:3(5Z,9Z,12Z)) -> 1-Acyl-sn-glycero-3-phosphoethanolamine (18:2(9Z,12Z)) + H+ + pinolenic acid (18:3(5Z,9Z,12Z)) in the cytosol. phospholipase A2 (18:2(9Z,12Z)/18:3(5Z,12Z,15Z)), encoded by Cre02.g095000.t1.2 or Cre10.g425100.t1.2.
- 1-Acyl-sn-glycero-3-phosphoethanolamine (18:2(9Z,12Z)) + H2O -> sn-Glycero-3-phosphoethanolamine + H+ + linoleic acid (all cis C18:2) n-6 in the cytosol. lysophospholipase (18:2(9Z,12Z)), encoded by Cre06.g262400.t1.1 or Cre03.g164350.t1.1 or Cre10.g425100.t1.2.
- H2O + phosphatidylethanolamine (18:2(9Z,12Z)/18:3(5Z,9Z,12Z)) -> Ethanolamine + H+ + 1-(9Z,12Z)-octadecadienoyl,2-(5Z,9Z,12Z)-octadecatrienoyl-sn-glycerol 3-phosphate in the cytosol. phospholipase D (18:2(9Z,12Z)/18:3(5Z,12Z,15Z)), encoded by Cre13.g591900.t1.2.

Subsystem: Glycerophospholipid metabolism